D-galactose degradation IV in an organism or community that the file does not name
Subsystem of bin_155 (David-Lee86/min-com-choc), a genome-scale metabolic model of an organism or community that the file does not name. It holds 3 reactions and 6 genes.

1. alditol:NADP+ 1-oxidoreductase
   galactitol + NADP+ <-> Galactose + NADPH + H+  (cytosol)
   Genes: (bin_155_contig157_5950_6144_+) or (bin_155_contig115_167_334_-) or (bin_155_contig157_6110_6358_+) or (bin_155_contig1102_4084_5013_+) or (bin_155_contig157_5787_5936_+) or (bin_155_contig157_5378_5521_+)

2. D-galactitol dehydrogenase
   galactitol + NAD+ <-> L-xylo-3-hexulose + NADH + H+  (cytosol)

3. L-xylo-3-hexulose reductase
   NADPH + L-xylo-3-hexulose + H+ <-> D-sorbitol + NADP+  (cytosol)

Genes: bin_155_contig157_5950_6144_+, bin_155_contig115_167_334_-, bin_155_contig157_6110_6358_+, bin_155_contig1102_4084_5013_+, bin_155_contig157_5787_5936_+, bin_155_contig157_5378_5521_+